Entner-Doudoroff pathway II (non-phosphorylative) in an organism or community that the file does not name
Subsystem of B_producta (DriesClose/Validation-PaRMMoSaHN), a genome-scale metabolic model of an organism or community that the file does not name. It holds 20 reactions and 16 genes.

reaction | equation | compartment | EC | gene rule | PMID
rxn01107_c0: D-Glucono-1,5-lactone lactonohydrolase | H2O + Gluconolactone → H+ + GLCN | cytosol | 3.1.1.17 | - | -
rxn01121_c0: D-gluconate hydro-lyase (2-dehydro-3-deoxy-D-gluconate-forming) | GLCN → H2O + 2-keto-3-deoxygluconate | cytosol | 4.2.1.140, 4.2.1.39 | OCPOBL_03230 or OCPOBL_10540 | -
rxn01829_c0: L-Arabinono-1,5-lactone lactonohydrolase | H2O + L-Arabinono-1,5-lactone → H+ + L-Arabinonate | cytosol | 3.1.1.17 | - | -
rxn02100_c0: L-Gulono-1,4-lactone lactonohydrolase | H2O + L-Gulonolactone ⇌ H+ + Gulonate | cytosol | 3.1.1.17 | - | -
rxn02663_c0: epsilon-Caprolactone lactonohydrolase | H2O + 2-Oxepanone → H+ + 6-Hydroxyhexanoate | cytosol | 3.1.1.17 | - | -
rxn02936_c0: 3-Phospho-D-erythronate hydro-lyase | 3-Phospho-D-erythronate ⇌ H2O + Phosphoenol-4-deoxy-3-tetrulosonate | cytosol | 4.2.1.11 | OCPOBL_03835 | -
rxn03275_c0: L-Dehydroascorbate lactonohydrolase | H2O + Dehydroascorbate → 2,3-Dioxo-L-gulonate | cytosol | 3.1.1.17 | - | -
rxn08647_c0: ATP:(R)-glycerate 2-phosphotransferase | ATP + Glycerate → H+ + ADP + 2-Phospho-D-glycerate | cytosol | 2.7.1.31 | OCPOBL_26865 | -
rxn00459_c0: 2-phospho-D-glycerate hydro-lyase (phosphoenolpyruvate-forming) | 2-Phospho-D-glycerate ⇌ H2O + Phosphoenolpyruvate | cytosol | 4.2.1.11 | OCPOBL_03835 | -
rxn00148_c0: ATP:pyruvate 2-O-phosphotransferase | H+ + ADP + Phosphoenolpyruvate → Pyruvate + ATP | cytosol | 2.7.1.40 | OCPOBL_28815 | -
rxn05938_c0: pyruvate ferredoxin oxidoreductase | H+ + CO2 + Acetyl-CoA + 2 Reducedferredoxin ⇌ Pyruvate + CoA + 2 Oxidizedferredoxin | cytosol | 1.2.7.1, 1.2.7.2 | OCPOBL_25175 | -
rxn10951_c0: PDH2 | 2 H+ + Pyruvate + FMN + CoA → CO2 + Acetyl-CoA + FMNH2 | cytosol | 1.2.7.1, 1.2.7.2 | OCPOBL_25175 | -
rxn05940_c0: 2-oxobutanoate:ferredoxin 2-oxidoreductase (CoA-propionylating) | CoA + 2-Oxobutyrate + 2 Oxidizedferredoxin → H+ + CO2 + Propionyl-CoA + 2 Reducedferredoxin | cytosol | 1.2.7.1, 1.2.7.2 | (OCPOBL_00450 or OCPOBL_19105 or OCPOBL_25175 or OCPOBL_28265) and (OCPOBL_00455 or OCPOBL_19100) and (OCPOBL_03960 or OCPOBL_11025 or OCPOBL_18810 or OCPOBL_26950) and OCPOBL_28275 | -
rxn00304_c0: GTP:pyruvate 2-O-phosphotransferase | H+ + Phosphoenolpyruvate + GDP → Pyruvate + GTP | cytosol | 2.7.1.40 | OCPOBL_28815 | -
rxn00411_c0: CTP:pyruvate 2-O-phosphotransferase | H+ + Phosphoenolpyruvate + CDP → Pyruvate + CTP | cytosol | 2.7.1.40 | OCPOBL_28815 | -
rxn00460_c0: UTP:pyruvate 2-O-phosphotransferase | H+ + UDP + Phosphoenolpyruvate → Pyruvate + UTP | cytosol | 2.7.1.40 | OCPOBL_28815 | -
rxn00517_c0: ITP:pyruvate 2-O-phosphotransferase | H+ + Phosphoenolpyruvate + IDP → Pyruvate + ITP | cytosol | 2.7.1.40 | OCPOBL_28815 | -
rxn00840_c0: dATP:pyruvate 2-O-phosphotransferase | H+ + Phosphoenolpyruvate + dADP → Pyruvate + dATP | cytosol | 2.7.1.40 | OCPOBL_28815 | -
rxn01354_c0: dGTP:pyruvate 2-O-phosphotransferase | H+ + Phosphoenolpyruvate + dGDP → Pyruvate + dGTP | cytosol | 2.7.1.40 | OCPOBL_28815 | -
rxn01667_c0: NTP:pyruvate O2-phosphotransferase | H+ + Phosphoenolpyruvate + NDP → Pyruvate + NTP | cytosol | 2.7.1.40 | OCPOBL_28815 | -

Genes: OCPOBL_28815, OCPOBL_03835, OCPOBL_03230, OCPOBL_10540, OCPOBL_25175, OCPOBL_00450, OCPOBL_19105, OCPOBL_28265, OCPOBL_00455, OCPOBL_19100, OCPOBL_03960, OCPOBL_11025, OCPOBL_18810, OCPOBL_26950, OCPOBL_28275, OCPOBL_26865